Sulfur cycle - Metallosphaera sedula Ron 12/II
KEGG pathway mpru01320
Organism: Metallosphaera sedula Ron 12/II (Prokaryotes > Archaea > Thermoproteota > Metallosphaera)
The steps and any description are KEGG's general ones. This genome's genes are matched to them by orthology.
Class: Pathway map

Sulfur is one of the six most common chemical elements CHNOPS that constitute living organisms. This map shows a biogeochemical cycle of sulfur compounds and how different microorganisms are responsible for chemical transformations under different environments including atmospheric, hydrospheric and lithospheric environments. Details of chemical reactions and responsible enzymes are shown in map00920 for Sulfur metabolism. Here chemical transformations are represented by KEGG modules, including sulfur reduction from elemental sulfur to hydrogen sulfide by sulfur-reducing bacteria and archaea, sulfide oxidation from hydrogen sulfide to elemental sulfur by sulfur-oxidizing phototrophs, sulfur oxidataion from thiosulfate to sulfate by sulfur-oxidizing chemotrophs, dissimilatory sulfate reduction by sulfate-reducing bacteria and archaea, and assimilatory sulfate reduction by both prokaryotes and eukaryotes excluding animals.

## Assimilatory sulfate reduction, sulfate => H2S (module M00176, partly present)
(1) Sulfate => Adenylyl sulfate. ATP + Sulfate <=> Diphosphate + Adenylyl sulfate (R00529, EC 2.7.7.4). Catalysed by sulfate adenylyltransferase: DFR88_01700.
(2) Adenylyl sulfate => 3'-Phosphoadenylyl sulfate. Reaction R00509. No gene is listed for this step.
(3) 3'-Phosphoadenylyl sulfate => Sulfite. Thioredoxin + 3'-Phosphoadenylyl sulfate <=> Thioredoxin disulfide + Sulfite + Adenosine 3',5'-bisphosphate (R02021, EC 1.8.4.8). Catalysed by phosphoadenosine phosphosulfate reductase: DFR88_01705.
(4) Sulfite => Hydrogen sulfide. Hydrogen sulfide + 6 Oxidized ferredoxin + 3 H2O <=> Sulfite + 6 Reduced ferredoxin + 6 H+ (R00859, EC 1.8.7.1). Catalysed by sulfite reductase (ferredoxin): DFR88_01710.

## Further reactions
  Tetrathionate => Sulfur + Thiosulfate + Sulfate. Tetrathionate + H2O <=> Thiosulfate + Sulfur + Sulfate + H+ (R13400, EC 3.12.1.-). Catalysed by tetrathionate hydrolase: DFR88_02535.
  Links Hydrogen sulfide and Sulfur. Hydrogen sulfide + NAD+ <=> Sulfur + NADH + H+ (R10419, EC 1.8.1.18). Catalysed by CoA-dependent NAD(P)H sulfur oxidoreductase: DFR88_07755.
  Links Hydrogen sulfide and Sulfur. Hydrogen sulfide + NADP+ <=> Sulfur + NADPH + H+ (R10438, EC 1.8.1.18). Catalysed by CoA-dependent NAD(P)H sulfur oxidoreductase: DFR88_07755.

## Other genes on the map
  DFR88_04790: quinol oxidase [K16936; EC 1.8.5.2]
  DFR88_04795: DoxX family membrane protein [K16937; EC 1.8.5.2]

## Modules complete in this genome
  Sulfur oxidation, tetrathionate intermediate (S4I) pathway, thiosulfate => sulfur + sulfate + thiosulfate (M00984)
  Sulfur reduction, sulfur => sulfide (M00986)
